A KEGG organism pathway
Organism: Salinispira pacifica (Prokaryotes > Bacteria > Spirochaetota > Salinispira) (part 6 of 6)
The steps and any description are KEGG's general ones. This genome's genes are matched to them by orthology.

Further reactions
  L-Glutamate 5-semialdehyde <=> L-Glutamate. L-Glutamate 5-semialdehyde + NAD+ + H2O <=> L-Glutamate + NADH + H+ (R00245, EC 1.2.1.88). Catalysed by RHH-type transcriptional regulator, proline utilization regulon repressor / proline dehydrogenase / delta 1-pyrroline-5-carboxylate dehydrogenase: L21SP2_2298.
  3'-Phosphoadenylyl sulfate <=> Adenylyl sulfate. 3'-Phosphoadenylyl sulfate + H2O <=> Adenylyl sulfate + Orthophosphate (R00508, EC 3.1.3.7). Catalysed by 3'(2'), 5'-bisphosphate nucleotidase: L21SP2_3194; bifunctional oligoribonuclease and PAP phosphatase NrnA: L21SP2_2507.
  Lactose <=> alpha-D-Glucose + D-Galactose. Lactose + H2O <=> alpha-D-Glucose + D-Galactose (R01678, EC 3.2.1.23). Catalysed by beta-galactosidase: L21SP2_2761, L21SP2_2762, L21SP2_3245.
  Raffinose <=> Sucrose. Raffinose + H2O <=> D-Galactose + Sucrose (R01103, EC 3.2.1.22). Catalysed by alpha-galactosidase: L21SP2_2760, L21SP2_2809.
  Melibiose <=> D-Glucose. Melibiose + H2O <=> D-Galactose + D-Glucose (R01101, EC 3.2.1.22). Catalysed by alpha-galactosidase: L21SP2_2760, L21SP2_2809.
  D-Gal alpha 1->6D-Gal alpha 1->6D-Glucose <=> D-Galactose. D-Gal alpha 1->6D-Gal alpha 1->6D-Glucose + H2O <=> D-Galactose + Melibiose (R05549, EC 3.2.1.22). Catalysed by alpha-galactosidase: L21SP2_2760, L21SP2_2809.
  Raffinose <=> Stachyose. Stachyose + H2O <=> Raffinose + D-Galactose (R03634, EC 3.2.1.22). Catalysed by alpha-galactosidase: L21SP2_2760, L21SP2_2809.
  sn-Glycerol 3-phosphate <=> Glycerone phosphate. sn-Glycerol 3-phosphate + NAD+ <=> Glycerone phosphate + NADH + H+ (R00842, EC 1.1.1.94). Catalysed by glycerol-3-phosphate dehydrogenase (NAD(P)+): L21SP2_0300.
  sn-Glycerol 3-phosphate <=> Glycerone phosphate. sn-Glycerol 3-phosphate + NADP+ <=> Glycerone phosphate + NADPH + H+ (R00844, EC 1.1.1.94). Catalysed by glycerol-3-phosphate dehydrogenase (NAD(P)+): L21SP2_0300.
  sn-Glycerol 3-phosphate <=> Glycerol. ATP + Glycerol <=> ADP + sn-Glycerol 3-phosphate (R00847, EC 2.7.1.30). Catalysed by glycerol kinase: L21SP2_0614.
  sn-Glycerol 3-phosphate <=> Glycerone phosphate. sn-Glycerol 3-phosphate + FAD <=> Glycerone phosphate + FADH2 (R00848, EC 1.1.5.3). Catalysed by glycerol-3-phosphate dehydrogenase: L21SP2_0612, L21SP2_0616.
  sn-Glycerol 3-phosphate <=> 1-Acyl-sn-glycerol 3-phosphate. Acyl phosphate + sn-Glycerol 3-phosphate <=> 1-Acyl-sn-glycerol 3-phosphate + Orthophosphate (R12241, EC 2.3.1.275). Catalysed by acyl phosphate:glycerol-3-phosphate acyltransferase: L21SP2_3279.
  1,2-Diacyl-sn-glycerol <=> 1,2-Diacyl-3-alpha-D-glucosyl-sn-glycerol. UDP-glucose + 1,2-Diacyl-sn-glycerol <=> UDP + 1,2-Diacyl-3-alpha-D-glucosyl-sn-glycerol (R10850, EC 2.4.1.337). Catalysed by 1,2-diacylglycerol 3-alpha-glucosyltransferase: L21SP2_3463.
  N-Acetyl-D-glucosamine 6-phosphate <=> D-Glucosamine 6-phosphate. N-Acetyl-D-glucosamine 6-phosphate + H2O <=> D-Glucosamine 6-phosphate + Acetate (R02059, EC 3.5.1.25). Catalysed by N-acetylglucosamine-6-phosphate deacetylase: L21SP2_2631.
  Lactosylceramide <=> Globotriaosylceramide. H2O + Globotriaosylceramide <=> D-Galactose + Lactosylceramide (R05961, EC 3.2.1.22). Catalysed by alpha-galactosidase: L21SP2_2760, L21SP2_2809.
  Globotriaosylceramide <=> Globoside. H2O + Globoside <=> N-Acetyl-D-galactosamine + Globotriaosylceramide (R05963, EC 3.2.1.52). Catalysed by hexosaminidase: L21SP2_3002.
  GM3 <=> GM2. GM2 + H2O <=> GM3 + N-Acetyl-D-galactosamine (R06004, EC 3.2.1.52). Catalysed by hexosaminidase: L21SP2_3002.
  CDP-diacylglycerol <=> Phosphatidylglycerophosphate. CDP-diacylglycerol + sn-Glycerol 3-phosphate <=> CMP + Phosphatidylglycerophosphate (R01801, EC 2.7.8.5). Catalysed by CDP-diacylglycerol---glycerol-3-phosphate 3-phosphatidyltransferase: L21SP2_0343.
  CDP-diacylglycerol + Phosphatidylglycerol <=> Cardiolipin. Phosphatidylglycerol + CDP-diacylglycerol <=> Cardiolipin + CMP (R02030, EC 2.7.8.41). Catalysed by cardiolipin synthase (CMP-forming): L21SP2_0342.
  Cardiolipin <=> Phosphatidylglycerol. 2 Phosphatidylglycerol <=> Cardiolipin + Glycerol (R07390, EC 2.7.8.-). Catalysed by cardiolipin synthase A/B: L21SP2_1956.
  D-Glucose 6-phosphate <=> D-Glucose. ATP + D-Glucose <=> ADP + D-Glucose 6-phosphate (R00299, EC 2.7.1.2). Catalysed by glucokinase: L21SP2_2422; glucokinase: L21SP2_2634, L21SP2_3483.
  D-Glucose 6-phosphate <=> D-Fructose 6-phosphate (R00771, EC 5.3.1.9). Catalysed by glucose-6-phosphate isomerase: L21SP2_0231.
  D-Ornithine <=> (2R,4S)-2,4-Diaminopentanoate (R02461, EC 5.4.3.5). Catalysed by D-ornithine 4,5-aminomutase subunit beta: L21SP2_1021; D-ornithine 4,5-aminomutase subunit alpha: L21SP2_1022.
  (2R,4S)-2,4-Diaminopentanoate <=> 2-Amino-4-oxopentanoic acid. (2R,4S)-2,4-Diaminopentanoate + H2O + NAD+ <=> 2-Amino-4-oxopentanoic acid + Ammonia + NADH + H+ (R04200, EC 1.4.1.12, 1.4.1.26). Catalysed by 2,4-diaminopentanoate dehydrogenase: L21SP2_1023.
  (2R,4S)-2,4-Diaminopentanoate <=> 2-Amino-4-oxopentanoic acid. (2R,4S)-2,4-Diaminopentanoate + NADP+ + H2O <=> 2-Amino-4-oxopentanoic acid + NADPH + Ammonia + H+ (R04201, EC 1.4.1.12). Catalysed by 2,4-diaminopentanoate dehydrogenase: L21SP2_1023.
  Lactosylceramide <=> Glucosylceramide. Lactosylceramide + H2O <=> Glucosylceramide + D-Galactose (R03355, EC 3.2.1.23). Catalysed by beta-galactosidase: L21SP2_2761, L21SP2_2762, L21SP2_3245.
  Lactosylceramide sulfate <=> Gangliotriaosylceramide-II3 sulfate. Gangliotriaosylceramide-II3 sulfate + H2O <=> Lactosylceramide sulfate + N-Acetyl-D-galactosamine (R12963, EC 3.2.1.52). Catalysed by hexosaminidase: L21SP2_3002.
  Glutathione <=> Cys-Gly. Glutathione + H2O <=> Cys-Gly + L-Glutamate (R00494, EC 3.4.19.13). Catalysed by gamma-glutamyltranspeptidase / glutathione hydrolase: L21SP2_2587.
  Cys-Gly <=> Glycine + L-Cysteine. Cys-Gly + H2O <=> L-Cysteine + Glycine (R00899, EC 3.4.13.-). Catalysed by dipeptidase D: L21SP2_2253.
  Glutathione <=> (5-L-Glutamyl)-L-amino acid. Glutathione + L-Amino acid <=> Cys-Gly + (5-L-Glutamyl)-L-amino acid (R01262, EC 2.3.2.2). Catalysed by gamma-glutamyltranspeptidase / glutathione hydrolase: L21SP2_2587.
  R-S-Glutathione <=> R-S-Cysteinylglycine. R-S-Glutathione + H2O <=> R-S-Cysteinylglycine + L-Glutamate (R03916, EC 2.3.2.2). Catalysed by gamma-glutamyltranspeptidase / glutathione hydrolase: L21SP2_2587.
  R-S-Cysteinylglycine <=> S-Substituted L-cysteine. R-S-Cysteinylglycine + H2O <=> S-Substituted L-cysteine + Glycine (R04951, EC 3.4.13.-). Catalysed by dipeptidase D: L21SP2_2253.
  4-Hydroxy-2-oxoglutarate <=> Glyoxylate. 4-Hydroxy-2-oxoglutarate <=> Pyruvate + Glyoxylate (R00470, EC 4.1.3.42). Catalysed by 2-dehydro-3-deoxyphosphogluconate aldolase / (4S)-4-hydroxy-2-oxoglutarate aldolase: L21SP2_0239.
  L-Asparagine <=> L-Aspartate. L-Asparagine + H2O <=> L-Aspartate + Ammonia (R00485, EC 3.5.1.1). Catalysed by L-asparaginase: L21SP2_1724.
  ITP <=> IMP. ITP + H2O <=> IMP + Diphosphate (R00720, EC 3.6.1.66). Catalysed by XTP/dITP diphosphohydrolase: L21SP2_2509.
  ITP <=> IDP. ATP + IDP <=> ADP + ITP (R00722, EC 2.7.4.6). Catalysed by nucleoside-diphosphate kinase: L21SP2_0302.
  Ethanol <=> Acetaldehyde. Ethanol + NAD+ <=> Acetaldehyde + NADH + H+ (R00754, EC 1.1.1.1). Catalysed by acetaldehyde dehydrogenase / alcohol dehydrogenase: L21SP2_0541.
  D-Ribose <=> D-Ribose 5-phosphate. ATP + D-Ribose <=> ADP + D-Ribose 5-phosphate (R01051, EC 2.7.1.15). Catalysed by ribokinase: L21SP2_1514.
  ADP-ribose <=> D-Ribose 5-phosphate. ADP-ribose + H2O <=> AMP + D-Ribose 5-phosphate (R01054, EC 3.6.1.13, 3.6.1.-). Catalysed by ADP-ribose diphosphatase: L21SP2_0296.
  Butanal <=> Butanoyl-CoA. Butanal + CoA + NAD+ <=> Butanoyl-CoA + NADH + H+ (R01172, EC 1.2.1.10). Catalysed by acetaldehyde dehydrogenase / alcohol dehydrogenase: L21SP2_0541.
  O-Acetyl-L-homoserine <=> L-Homocysteine. O-Acetyl-L-homoserine + Hydrogen sulfide <=> L-Homocysteine + Acetate (R01287, EC 2.5.1.49). Catalysed by O-acetylhomoserine (thiol)-lyase: L21SP2_2817.
  1,4-beta-D-Xylan <=> D-Xylose. D-Xylose + 1,4-beta-D-Xylan <=> 1,4-beta-D-Xylan + H2O (R01433, EC 3.2.1.37). Catalysed by xylan 1,4-beta-xylosidase: L21SP2_2518.
  D-Xylose <=> D-Xylulose (R01432, EC 5.3.1.5). Catalysed by xylose isomerase: L21SP2_2525.
  Cob(I)alamin <=> Cobamide coenzyme. ATP + Cob(I)alamin <=> Triphosphate + Cobamide coenzyme (R01492, EC 2.5.1.17). Catalysed by cob(I)alamin adenosyltransferase: L21SP2_2065, L21SP2_2116.
  Deoxycytidine <=> dCMP. dCMP + H2O <=> Deoxycytidine + Orthophosphate (R01664, EC 3.1.3.5, 3.1.3.-). Catalysed by 5'-nucleotidase: L21SP2_0126; 5'/3'-nucleotidase: L21SP2_1386; pyrimidine 5'-nucleotidase: L21SP2_1588; 5'-nucleotidase / UDP-sugar diphosphatase: L21SP2_0850, L21SP2_3376.
  Deoxycytidine <=> dCMP. ATP + Deoxycytidine <=> ADP + dCMP (R01666, EC 2.7.1.74). Catalysed by deoxyadenosine/deoxycytidine kinase: L21SP2_3097.
  Butanoylphosphate <=> Butanoic acid. ATP + Butanoic acid <=> ADP + Butanoylphosphate (R01688, EC 2.7.2.7). Catalysed by butyrate kinase: L21SP2_0409, L21SP2_0955.
  (R)-S-Lactoylglutathione <=> (R)-Lactate. (R)-S-Lactoylglutathione + H2O <=> Glutathione + (R)-Lactate (R01736, EC 3.1.2.6). Catalysed by hydroxyacylglutathione hydrolase: L21SP2_0363, L21SP2_1892, L21SP2_2825.
  O-Acetyl-L-homoserine <=> L-Homoserine. Acetyl-CoA + L-Homoserine <=> CoA + O-Acetyl-L-homoserine (R01776, EC 2.3.1.31). Catalysed by homoserine O-acetyltransferase/O-succinyltransferase: L21SP2_1252.
  O-Acetyl-L-homoserine <=> L-Homocysteine. O-Acetyl-L-homoserine + Thiosulfate + Thioredoxin + H+ <=> L-Homocysteine + Sulfite + Thioredoxin disulfide + Acetate (R02026). Catalysed by O-acetylhomoserine (thiol)-lyase: L21SP2_2817.
  Imidazole-4-acetaldehyde <=> Imidazole-4-acetate. Imidazole-4-acetaldehyde + NAD+ + H2O <=> Imidazole-4-acetate + NADH + H+ (R04065, EC 1.2.1.3). Catalysed by aldehyde dehydrogenase (NAD+): L21SP2_3032.
  Nicotinamide-beta-riboside <=> Nicotinamide. Nicotinamide-beta-riboside + Orthophosphate <=> Nicotinamide + alpha-D-Ribose 1-phosphate (R02294, EC 2.4.2.1). Catalysed by purine-nucleoside phosphorylase: L21SP2_0926; purine-nucleoside phosphorylase: L21SP2_1291.
  Nicotinamide-beta-riboside <=> Nicotinamide D-ribonucleotide. Nicotinamide D-ribonucleotide + H2O <=> Nicotinamide-beta-riboside + Orthophosphate (R02323, EC 3.1.3.5). Catalysed by 5'-nucleotidase: L21SP2_0126; 5'/3'-nucleotidase: L21SP2_1386; 5'-nucleotidase / UDP-sugar diphosphatase: L21SP2_0850, L21SP2_3376.
  Nicotinamide D-ribonucleotide <=> NAD+. NAD+ + H2O <=> AMP + Nicotinamide D-ribonucleotide (R00103, EC 3.6.1.22). Catalysed by NAD+ diphosphatase: L21SP2_3494.
  Nicotinamide D-ribonucleotide <=> NAD+. ATP + Nicotinamide D-ribonucleotide <=> Diphosphate + NAD+ (R00137, EC 2.7.7.1, 2.7.7.18). Catalysed by nicotinate-nucleotide adenylyltransferase: L21SP2_1441; HTH-type transcriptional regulator, transcriptional repressor of NAD biosynthesis genes: L21SP2_3484.
  Nicotinamide-beta-riboside <=> Nicotinamide D-ribonucleotide. ATP + Nicotinamide-beta-riboside <=> ADP + Nicotinamide D-ribonucleotide (R02324, EC 2.7.1.22). Catalysed by HTH-type transcriptional regulator, transcriptional repressor of NAD biosynthesis genes: L21SP2_3484.
  Deoxycytidine <=> Deoxyuridine. Deoxycytidine + H2O <=> Deoxyuridine + Ammonia (R02485, EC 3.5.4.5). Catalysed by cytidine deaminase: L21SP2_0858.
  Deoxyuridine <=> dUMP. ATP + Deoxyuridine <=> ADP + dUMP (R02099, EC 2.7.1.21). Catalysed by thymidine kinase: L21SP2_1946.
  Deoxyuridine <=> dUMP. dUMP + H2O <=> Deoxyuridine + Orthophosphate (R02102, EC 3.1.3.5, 3.1.3.-). Catalysed by 5'-nucleotidase: L21SP2_0126; 5'/3'-nucleotidase: L21SP2_1386; pyrimidine 5'-nucleotidase: L21SP2_1588; 5'-nucleotidase / UDP-sugar diphosphatase: L21SP2_0850, L21SP2_3376.
  Deoxyuridine <=> Uracil. Deoxyuridine + Orthophosphate <=> Uracil + 2-Deoxy-D-ribose 1-phosphate (R02484, EC 2.4.2.2, 2.4.2.1). Catalysed by pyrimidine-nucleoside phosphorylase: L21SP2_1638; purine-nucleoside phosphorylase: L21SP2_0926; purine-nucleoside phosphorylase: L21SP2_1291.
  beta-D-Fructose 6-phosphate <=> alpha-D-Glucose 6-phosphate. alpha-D-Glucose 6-phosphate <=> beta-D-Fructose 6-phosphate (R02740, EC 5.3.1.9). Catalysed by glucose-6-phosphate isomerase: L21SP2_0231.
  2-Deoxy-D-ribose 5-phosphate <=> D-Glyceraldehyde 3-phosphate. 2-Deoxy-D-ribose 5-phosphate <=> D-Glyceraldehyde 3-phosphate + Acetaldehyde (R01066, EC 4.1.2.4). Catalysed by deoxyribose-phosphate aldolase: L21SP2_1165.
  2-Deoxy-D-ribose 5-phosphate <=> Deoxyribose. 2-Deoxy-D-ribose 5-phosphate + ADP <=> Deoxyribose + ATP (R02750, EC 2.7.1.15). Catalysed by ribokinase: L21SP2_1514.
  3-Oxoacyl-[acyl-carrier protein] <=> (3R)-3-Hydroxyacyl-[acyl-carrier protein]. (3R)-3-Hydroxyacyl-[acyl-carrier protein] + NADP+ <=> 3-Oxoacyl-[acyl-carrier protein] + NADPH + H+ (R02767, EC 1.1.1.100). Catalysed by 3-oxoacyl-[acyl-carrier protein] reductase: L21SP2_0154, L21SP2_0415, L21SP2_1974.
  (3R)-3-Hydroxyacyl-[acyl-carrier protein] <=> trans-2,3-Dehydroacyl-[acyl-carrier protein]. (3R)-3-Hydroxyacyl-[acyl-carrier protein] <=> trans-2,3-Dehydroacyl-[acyl-carrier protein] + H2O (R10208, EC 4.2.1.59). Catalysed by 3-hydroxyacyl-[acyl-carrier-protein] dehydratase: L21SP2_0422, L21SP2_1110.
  UDP-N-acetylmuramoyl-L-alanine <=> UDP-N-acetylmuramoyl-L-alanyl-D-glutamate. ATP + UDP-N-acetylmuramoyl-L-alanine + D-Glutamate <=> ADP + Orthophosphate + UDP-N-acetylmuramoyl-L-alanyl-D-glutamate (R02783, EC 6.3.2.9). Catalysed by UDP-N-acetylmuramoylalanine--D-glutamate ligase: L21SP2_1606.
  UDP-N-acetylmuramoyl-L-alanyl-gamma-D-glutamyl-L-lysine <=> UDPMurNAc(oyl-L-Ala-D-gamma-Glu-L-Lys-D-Ala-D-Ala). ATP + UDP-N-acetylmuramoyl-L-alanyl-gamma-D-glutamyl-L-lysine + D-Alanyl-D-alanine <=> ADP + Orthophosphate + UDPMurNAc(oyl-L-Ala-D-gamma-Glu-L-Lys-D-Ala-D-Ala) (R04573, EC 6.3.2.10). Catalysed by UDP-N-acetylmuramoyl-tripeptide--D-alanyl-D-alanine ligase: L21SP2_1157.
  UDPMurNAc(oyl-L-Ala-D-gamma-Glu-L-Lys-D-Ala-D-Ala) <=> MurAc(oyl-L-Ala-D-gamma-Glu-L-Lys-D-Ala-D-Ala)-diphospho-undecaprenol. UDPMurNAc(oyl-L-Ala-D-gamma-Glu-L-Lys-D-Ala-D-Ala) + di-trans,poly-cis-Undecaprenyl phosphate <=> UMP + MurAc(oyl-L-Ala-D-gamma-Glu-L-Lys-D-Ala-D-Ala)-diphospho-undecaprenol (R05629, EC 2.7.8.13). Catalysed by phospho-N-acetylmuramoyl-pentapeptide-transferase: L21SP2_1158.
  MurAc(oyl-L-Ala-D-gamma-Glu-L-Lys-D-Ala-D-Ala)-diphospho-undecaprenol <=> Undecaprenyl-diphospho-N-acetylmuramoyl-(N-acetylglucosamine)-L-alanyl-gamma-D-glutamyl-L-lysyl-D-alanyl-D-alanine. MurAc(oyl-L-Ala-D-gamma-Glu-L-Lys-D-Ala-D-Ala)-diphospho-undecaprenol + UDP-N-acetyl-alpha-D-glucosamine <=> Undecaprenyl-diphospho-N-acetylmuramoyl-(N-acetylglucosamine)-L-alanyl-gamma-D-glutamyl-L-lysyl-D-alanyl-D-alanine + UDP (R05662, EC 2.4.1.227). Catalysed by UDP-N-acetylglucosamine--N-acetylmuramyl-(pentapeptide) pyrophosphoryl-undecaprenol N-acetylglucosamine transferase: L21SP2_0918.
  XTP <=> Xanthosine 5'-phosphate. XTP + H2O <=> Xanthosine 5'-phosphate + Diphosphate (R02720, EC 3.6.1.66). Catalysed by XTP/dITP diphosphohydrolase: L21SP2_2509.
  Pantetheine <=> Pantetheine 4'-phosphate. ATP + Pantetheine <=> ADP + Pantetheine 4'-phosphate (R02971, EC 2.7.1.33). Catalysed by type III pantothenate kinase: L21SP2_2241.
  UDP-N-acetylmuramoyl-L-alanine <=> UDP-N-acetylmuramate. ATP + UDP-N-acetylmuramate + L-Alanine <=> ADP + Orthophosphate + UDP-N-acetylmuramoyl-L-alanine (R03193, EC 6.3.2.8). Catalysed by UDP-N-acetylmuramate--alanine ligase: L21SP2_2722.
  4-Trimethylammoniobutanal <=> 4-Trimethylammoniobutanoate. 4-Trimethylammoniobutanal + NAD+ + H2O <=> 4-Trimethylammoniobutanoate + NADH + H+ (R03283, EC 1.2.1.3). Catalysed by aldehyde dehydrogenase (NAD+): L21SP2_3032.
  2',3'-Cyclic AMP <=> 3'-AMP. 2',3'-Cyclic AMP + H2O <=> 3'-AMP (R03537, EC 3.1.4.16). Catalysed by 2',3'-cyclic-nucleotide 2'-phosphodiesterase: L21SP2_1339.
  3'-AMP <=> Adenosine. 3'-AMP + H2O <=> Adenosine + Orthophosphate (R01562, EC 3.1.3.6). Catalysed by 5'/3'-nucleotidase: L21SP2_1386.
  2',3'-Cyclic UMP <=> 3'-UMP. 2',3'-Cyclic UMP + H2O <=> 3'-UMP (R03538, EC 3.1.4.16). Catalysed by 2',3'-cyclic-nucleotide 2'-phosphodiesterase: L21SP2_1339.
  3'-UMP <=> Uridine. 3'-UMP + H2O <=> Uridine + Orthophosphate (R01877, EC 3.1.3.6). Catalysed by 5'/3'-nucleotidase: L21SP2_1386.
  Carbamate <=> Carbamoyl phosphate. ATP + Carbamate <=> ADP + Carbamoyl phosphate (R01395, EC 2.7.2.2, 6.3.5.5). Catalysed by carbamate kinase: L21SP2_1024; carbamoyl-phosphate synthase small subunit: L21SP2_1423.
  L-Selenocysteine <=> L-Alanine + Hydrogen selenide. L-Selenocysteine + Reduced acceptor <=> Hydrogen selenide + L-Alanine + Acceptor (R03599, EC 4.4.1.16). Catalysed by cysteine desulfurase / selenocysteine lyase: L21SP2_1675.
  Glutaminyl-tRNA <=> L-Glutamine. ATP + L-Glutamine + tRNA(Gln) <=> AMP + Diphosphate + Glutaminyl-tRNA (R03652, EC 6.1.1.18). Catalysed by glutaminyl-tRNA synthetase: L21SP2_0730.
  Phylloquinone <=> Phylloquinol. Phylloquinone + NADH + H+ <=> Phylloquinol + NAD+ (R03816, EC 1.6.5.2). Catalysed by NAD(P)H dehydrogenase (quinone): L21SP2_0859; NAD(P)H dehydrogenase (quinone): L21SP2_0471.
  Glutaminyl-tRNA <=> L-Glutamyl-tRNA(Gln). Glutaminyl-tRNA + L-Glutamate + Orthophosphate + ADP <=> L-Glutamyl-tRNA(Gln) + L-Glutamine + ATP + H2O (R03905, EC 6.3.5.7). Catalysed by aspartyl-tRNA(Asn)/glutamyl-tRNA(Gln) amidotransferase subunit A: L21SP2_3490; aspartyl-tRNA(Asn)/glutamyl-tRNA(Gln) amidotransferase subunit B: L21SP2_3489; aspartyl-tRNA(Asn)/glutamyl-tRNA(Gln) amidotransferase subunit C: L21SP2_3492.
  2',3'-Cyclic CMP <=> 3'-CMP. 2',3'-Cyclic CMP + H2O <=> 3'-CMP (R03929, EC 3.1.4.16). Catalysed by 2',3'-cyclic-nucleotide 2'-phosphodiesterase: L21SP2_1339.
  3'-CMP <=> Cytidine. 3'-CMP + H2O <=> Cytidine + Orthophosphate (R02370, EC 3.1.3.6). Catalysed by 5'/3'-nucleotidase: L21SP2_1386.
  3-Hydroxyisovaleryl-CoA <=> 3-Methylcrotonyl-CoA. 3-Hydroxyisovaleryl-CoA <=> 3-Methylcrotonyl-CoA + H2O (R04137, EC 4.2.1.17). Catalysed by 3-hydroxyacyl-CoA dehydrogenase / enoyl-CoA hydratase / 3-hydroxybutyryl-CoA epimerase: L21SP2_2377.
  Globoside <=> alpha-D-Galactosyl-(1->4)-beta-D-galactosyl-(1->4)-beta-D-glucosyl-(1<->1)-ceramide. alpha-D-Galactosyl-(1->4)-beta-D-galactosyl-(1->4)-beta-D-glucosyl-(1<->1)-ceramide + N-Acetyl-D-galactosamine <=> Globoside + H2O (R04184, EC 3.2.1.52). Catalysed by hexosaminidase: L21SP2_3002.
  alpha-D-Galactosyl-(1->4)-beta-D-galactosyl-(1->4)-beta-D-glucosyl-(1<->1)-ceramide <=> Lactosylceramide. alpha-D-Galactosyl-(1->4)-beta-D-galactosyl-(1->4)-beta-D-glucosyl-(1<->1)-ceramide + H2O <=> D-Galactose + Lactosylceramide (R03618, EC 3.2.1.22). Catalysed by alpha-galactosidase: L21SP2_2760, L21SP2_2809.
  (2S,3S)-3-Hydroxy-2-methylbutanoyl-CoA <=> 2-Methylacetoacetyl-CoA. (2S,3S)-3-Hydroxy-2-methylbutanoyl-CoA + NAD+ <=> 2-Methylacetoacetyl-CoA + NADH + H+ (R04203, EC 1.1.1.35). Catalysed by 3-hydroxyacyl-CoA dehydrogenase / enoyl-CoA hydratase / 3-hydroxybutyryl-CoA epimerase: L21SP2_2377.
  (2S,3S)-3-Hydroxy-2-methylbutanoyl-CoA <=> 2-Methylbut-2-enoyl-CoA. (2S,3S)-3-Hydroxy-2-methylbutanoyl-CoA <=> 2-Methylbut-2-enoyl-CoA + H2O (R04204, EC 4.2.1.17). Catalysed by 3-hydroxyacyl-CoA dehydrogenase / enoyl-CoA hydratase / 3-hydroxybutyryl-CoA epimerase: L21SP2_2377.
  N-Acetyl-D-galactosaminyl-(N-acetylneuraminyl)-D-galactosyl-D-glucosylceramide <=> GM3. N-Acetyl-D-galactosaminyl-(N-acetylneuraminyl)-D-galactosyl-D-glucosylceramide + H2O <=> GM3 + N-Acetyl-D-galactosamine (R04586, EC 3.2.1.52). Catalysed by hexosaminidase: L21SP2_3002.
  Phenylpropanoate <=> cis-3-(Carboxy-ethyl)-3,5-cyclo-hexadiene-1,2-diol. Phenylpropanoate + Oxygen + NADH + H+ <=> cis-3-(Carboxy-ethyl)-3,5-cyclo-hexadiene-1,2-diol + NAD+ (R06782, EC 1.14.12.19). Catalysed by 3-phenylpropionate/trans-cinnamate dioxygenase ferredoxin component: L21SP2_0864.
  5-Hydroxyindoleacetaldehyde <=> 5-Hydroxyindoleacetate. 5-Hydroxyindoleacetaldehyde + NAD+ + H2O <=> 5-Hydroxyindoleacetate + H+ + NADH (R04903, EC 1.2.1.3). Catalysed by aldehyde dehydrogenase (NAD+): L21SP2_3032.
  L-Selenocystathionine <=> Selenohomocysteine. L-Selenocystathionine + H2O <=> Selenohomocysteine + Ammonia + Pyruvate (R04941, EC 4.4.1.13). Catalysed by cysteine-S-conjugate beta-lyase: L21SP2_2908.
  Selenohomocysteine <=> L-Selenomethionine. Selenohomocysteine + 5-Methyltetrahydropteroyltri-L-glutamate <=> L-Selenomethionine + Tetrahydropteroyltri-L-glutamate (R09365, EC 2.1.1.13, 2.1.1.14). Catalysed by 5-methyltetrahydrofolate--homocysteine methyltransferase: L21SP2_1280; 5-methyltetrahydropteroyltriglutamate--homocysteine methyltransferase: L21SP2_3183.
  L-Selenomethionine <=> Selenomethionyl-tRNA(Met). ATP + L-Selenomethionine + tRNA(Met) <=> AMP + Diphosphate + Selenomethionyl-tRNA(Met) (R04773, EC 6.1.1.10). Catalysed by methionyl-tRNA synthetase: L21SP2_1602.
  GA2 <=> Lactosylceramide. GA2 + H2O <=> Lactosylceramide + N-Acetyl-D-galactosamine (R03492, EC 3.2.1.52). Catalysed by hexosaminidase: L21SP2_3002.
  2',3'-Cyclic GMP <=> Guanosine 3'-phosphate. 2',3'-Cyclic GMP + H2O <=> Guanosine 3'-phosphate (R05135, EC 3.1.4.16). Catalysed by 2',3'-cyclic-nucleotide 2'-phosphodiesterase: L21SP2_1339.
  Guanosine 3'-phosphate <=> Guanosine. Guanosine 3'-phosphate + H2O <=> Guanosine + Orthophosphate (R02148, EC 3.1.3.6). Catalysed by 5'/3'-nucleotidase: L21SP2_1386.
  trans-3-Chloroacrylic acid <=> trans-3-Chloroallyl aldehyde. trans-3-Chloroallyl aldehyde + H2O <=> trans-3-Chloroacrylic acid + 2 H+ (R05237, EC 1.2.1.3). Catalysed by aldehyde dehydrogenase (NAD+): L21SP2_3032.
  trans-3-Chloroallyl aldehyde <=> trans-3-Chloro-2-propene-1-ol. trans-3-Chloro-2-propene-1-ol + NAD+ <=> trans-3-Chloroallyl aldehyde + NADH + H+ (R05233, EC 1.1.1.1). Catalysed by acetaldehyde dehydrogenase / alcohol dehydrogenase: L21SP2_0541.
  cis-3-Chloroacrylic acid <=> cis-3-Chloroallyl aldehyde. cis-3-Chloroallyl aldehyde + H2O <=> cis-3-Chloroacrylic acid + 2 H+ (R05238, EC 1.2.1.3). Catalysed by aldehyde dehydrogenase (NAD+): L21SP2_3032.
  cis-3-Chloroallyl aldehyde <=> cis-3-Chloro-2-propene-1-ol. cis-3-Chloro-2-propene-1-ol + NAD+ <=> cis-3-Chloroallyl aldehyde + NADH + H+ (R05234, EC 1.1.1.1). Catalysed by acetaldehyde dehydrogenase / alcohol dehydrogenase: L21SP2_0541.
  Chloroacetic acid <=> Chloroacetaldehyde. Chloroacetaldehyde + NAD+ + H2O <=> Chloroacetic acid + NADH + H+ (R05286, EC 1.2.1.3). Catalysed by aldehyde dehydrogenase (NAD+): L21SP2_3032.
  cis-2-Chloro-4-carboxymethylenebut-2-en-1,4-olide <=> 2-Chloromaleylacetate. cis-2-Chloro-4-carboxymethylenebut-2-en-1,4-olide + H2O <=> 2-Chloromaleylacetate (R05511, EC 3.1.1.45). Catalysed by carboxymethylenebutenolidase: L21SP2_1600.
  L-Allothreonine <=> Glycine. L-Allothreonine <=> Glycine + Acetaldehyde (R06171, EC 4.1.2.48). Catalysed by threonine aldolase: L21SP2_2973.
  (R)-Lipoate <=> Lipoyl-AMP. ATP + (R)-Lipoate <=> Diphosphate + Lipoyl-AMP (R07770, EC 6.3.1.20). Catalysed by lipoate---protein ligase: L21SP2_2181.
  4-Fluoromuconolactone <=> 2-Maleylacetate. 4-Fluoromuconolactone + H2O <=> 2-Maleylacetate + Hydrofluoric acid (R08121, EC 3.1.1.45). Catalysed by carboxymethylenebutenolidase: L21SP2_1600.
  Linamarin <=> Acetone cyanohydrin. Linamarin + H2O <=> Acetone cyanohydrin + beta-D-Glucose (R10040, EC 3.2.1.21). Catalysed by beta-glucosidase: L21SP2_1071, L21SP2_3386; beta-glucosidase: L21SP2_3095.
  (S)-2-Aminobutanoate <=> 2-Oxobutanoate. (S)-2-Aminobutanoate + 2-Oxoglutarate <=> 2-Oxobutanoate + L-Glutamate (R10991, EC 2.6.1.42). Catalysed by branched-chain amino acid aminotransferase: L21SP2_0188.
  (R)-Lipoate <=> Enzyme N6-(lipoyl)lysine. ATP + (R)-Lipoate + [Lipoyl-carrier protein]-L-lysine <=> Protein N6-(lipoyl)lysine + AMP + Diphosphate (R11143, EC 6.3.1.20). Catalysed by lipoate---protein ligase: L21SP2_2181.
  Isomaltose <=> D-Glucose. Isomaltose + H2O <=> alpha-D-Glucose + D-Glucose (R01718, EC 3.2.1.10). Catalysed by oligo-1,6-glucosidase: L21SP2_2353.
  (R)-Lipoate <=> Lipoylprotein. ATP + (R)-Lipoate + Glycine cleavage system H <=> Lipoylprotein + AMP + Diphosphate (R12433, EC 6.3.1.20). Catalysed by lipoate---protein ligase: L21SP2_2181.
  Dihydrolipoate <=> Dihydrolipoyl-AMP. ATP + Dihydrolipoate <=> Dihydrolipoyl-AMP + Diphosphate (R12434). Catalysed by lipoate---protein ligase: L21SP2_2181.
  Daidzin <=> Daidzein. Daidzin + H2O <=> Daidzein + beta-D-Glucose (R13051, EC 3.2.1.21). Catalysed by beta-glucosidase: L21SP2_1071, L21SP2_3386; beta-glucosidase: L21SP2_3095.
  Acyl-[acyl-carrier protein] + Malonyl-[acyl-carrier protein] <=> 3-Oxoacyl-[acyl-carrier protein] + CO2 + Acyl-carrier protein (R02768, EC 2.3.1.179, 2.3.1.41). Catalysed by 3-oxoacyl-[acyl-carrier-protein] synthase I: L21SP2_0414; 3-oxoacyl-[acyl-carrier-protein] synthase II: L21SP2_0155, L21SP2_0425, L21SP2_2898.

Other genes on the map
  L21SP2_1882: V-type ATP synthase subunit A [K02117; EC 7.1.2.2, 7.2.2.1]
  L21SP2_1881: V-type ATP synthase subunit B [K02118]
  L21SP2_1880: V-type ATP synthase subunit D [K02120]
  L21SP2_1884: V-type ATP synthase subunit E [K02121]
  L21SP2_1879: V-type ATP synthase subunit I [K02123]
  L21SP2_1878: V-type ATP synthase subunit K [K02124]
  L21SP2_2632: Glucosamine-6-phosphate deaminase [K02564; EC 3.5.99.6]
  L21SP2_1212: Cell division protein FtsI (Peptidoglycan synthetase) [K03587; EC 3.4.16.4]
  L21SP2_3472: NADH dehydrogenase [K03885; EC 1.6.5.9]
  L21SP2_1408: Multimodular transpeptidase-transglycosylase [K05366; EC 2.4.99.28, 3.4.16.4]
  L21SP2_1005: Multimodular transpeptidase-transglycosylase [K05367; EC 2.4.99.28]
  L21SP2_1778: Penicillin-binding protein 2 (PBP-2) [K05515; EC 3.4.16.4]
  L21SP2_1671: D-alanyl-D-alanine carboxypeptidase [K07258; EC 3.4.16.4]
  L21SP2_1632: D-alanyl-D-alanine carboxypeptidase [K07260; EC 3.4.17.14]
  L21SP2_2163: Phytoene desaturase, neurosporene or lycopene producing/4,4'-diapolycopene oxidase [K10210; EC 1.14.99.44]

Name of this pathway: Metabolic pathways - Salinispira pacifica
KEGG pathway slr01100

Modules complete in this genome
  Serine biosynthesis, glycerate-3P => serine (M00020)
  Cysteine biosynthesis, serine => cysteine (M00021)
  Shikimate pathway, phosphoenolpyruvate + erythrose-4P => chorismate (M00022)
  Histidine biosynthesis, PRPP => histidine (M00026)
  De novo purine biosynthesis, PRPP + glutamine => IMP (M00048)
  Adenine ribonucleotide biosynthesis, IMP => ADP,ATP (M00049)
  Pyrimidine ribonucleotide biosynthesis, UMP => UDP/UTP,CDP/CTP (M00052)
  Ectoine biosynthesis, aspartate => ectoine (M00033)
  Deoxyribonucleotide biosynthesis, ADP/GDP/CDP/UDP => dATP/dGTP/dCTP/dUTP (M00053)
  beta-Oxidation, acyl-CoA synthesis (M00086)
  C1-unit interconversion, prokaryotes (M00140)
  Citrate cycle, first carbon oxidation, oxaloacetate => 2-oxoglutarate (M00010)
  Glyoxylate cycle (M00012)
  Glycolysis, core module involving three-carbon compounds (M00002)
  PRPP biosynthesis, ribose-5P => PRPP (M00005)
  Glycolysis (Embden-Meyerhof pathway), glucose => pyruvate (M00001)
  NAD biosynthesis, aspartate => quinolinate => NAD (M00115)
  Proline biosynthesis, glutamate => proline (M00015)
  Threonine biosynthesis, aspartate => homoserine => threonine (M00018)
  Coenzyme A biosynthesis, pantothenate => CoA (M00120)
  Cobalamin biosynthesis, cobyrinate a,c-diamide => cobalamin (M00122)
  Glycine cleavage system (M00621)
  Phosphate acetyltransferase-acetate kinase pathway, acetyl-CoA => acetate (M00579)
  Leucine biosynthesis, 2-oxoisovalerate => 2-oxoisocaproate (M00432)
  Fatty acid biosynthesis, initiation (M00082)
  Fatty acid biosynthesis, elongation (M00083)
  CAM (Crassulacean acid metabolism), dark (M00168)
  Pyruvate oxidation, pyruvate => acetyl-CoA (M00307)
  CAM (Crassulacean acid metabolism), light (M00169)
  Glycogen degradation, glycogen => glucose-6P (M00855)
  Glycogen biosynthesis, glucose-1P => glycogen/starch (M00854)
  Pyrimidine deoxyribonucleotide biosynthesis, UDP => dTTP (M00938)
  Proline degradation, proline => glutamate (M00970)
  Pyridoxal phosphate biosynthesis, R5P + glyceraldehyde-3P + glutamine => pyridoxal-P (M00916)

Related pathways
  Glycolysis / Gluconeogenesis; Citrate cycle (TCA cycle); Pentose phosphate pathway; Pentose and glucuronate interconversions; Fructose and mannose metabolism; Galactose metabolism; Ascorbate and aldarate metabolism; Fatty acid biosynthesis; Fatty acid degradation; Mycolic acid biosynthesis; Ubiquinone and other terpenoid-quinone biosynthesis; Oxidative phosphorylation; Arginine biosynthesis; Purine metabolism; Pyrimidine metabolism; Alanine, aspartate and glutamate metabolism; Glycine, serine and threonine metabolism; Monobactam biosynthesis; Cysteine and methionine metabolism; Valine, leucine and isoleucine degradation; Valine, leucine and isoleucine biosynthesis; Lysine biosynthesis; Lysine degradation; Arginine and proline metabolism; Carbapenem biosynthesis; Histidine metabolism; Tyrosine metabolism; Phenylalanine metabolism; Chlorocyclohexane and chlorobenzene degradation; Benzoate degradation; Fluorobenzoate degradation; Tryptophan metabolism; Phenylalanine, tyrosine and tryptophan biosynthesis; Novobiocin biosynthesis; beta-Alanine metabolism; Taurine and hypotaurine metabolism; Selenocompound metabolism; Cyanoamino acid metabolism; D-Amino acid metabolism; Glutathione metabolism; Starch and sucrose metabolism; Other glycan degradation; Amino sugar and nucleotide sugar metabolism; Streptomycin biosynthesis; O-Antigen nucleotide sugar biosynthesis; O-Antigen repeat unit biosynthesis; Exopolysaccharide biosynthesis; Peptidoglycan biosynthesis; Teichoic acid biosynthesis; Glycerolipid metabolism; Inositol phosphate metabolism; Glycerophospholipid metabolism; alpha-Linolenic acid metabolism; Sphingolipid metabolism; Pyruvate metabolism; Toluene degradation; Chloroalkane and chloroalkene degradation; Naphthalene degradation; Aminobenzoate degradation; Glyoxylate and dicarboxylate metabolism; Propanoate metabolism; Styrene degradation; Butanoate metabolism; C5-Branched dibasic acid metabolism; One carbon pool by folate; Methane metabolism; Carbon fixation by Calvin cycle; Other carbon fixation pathways; Thiamine metabolism; Riboflavin metabolism; Vitamin B6 metabolism; Nicotinate and nicotinamide metabolism; Pantothenate and CoA biosynthesis; Biotin metabolism; Lipoic acid metabolism; Folate biosynthesis; Porphyrin metabolism; Terpenoid backbone biosynthesis; Limonene degradation; Carotenoid biosynthesis; Pinene, camphor and geraniol degradation; Nitrogen metabolism; Sulfur metabolism; Caprolactam degradation; Degradation of flavonoids; Biosynthesis of various plant secondary metabolites; Biosynthesis of unsaturated fatty acids
